# Porphyrin metabolism - Wolbachia endosymbiont of Wiebesia pumilae
KEGG pathway wew00860
Organism: Wolbachia endosymbiont of Wiebesia pumilae (Prokaryotes > Bacteria > Alphaproteobacteria > Wolbachia)
Derived from the reference map by orthology, which does not show that the pathway is active here.
Only part of this genome's gene assignments is listed here.
Class: Metabolism > Metabolism of cofactors and vitamins

Porphyrins are a group of chemical compounds with the backbone ring structure consisting of four linked pyrrole units. Metal complexes of porphyrins, as well as those of corrinoids with the one-carbon shorter ring structure, play important biological roles. They include iron-containing heme, magnesium-containing chlorophyll, nickel-containing coenzyme F430 and cobalt-containing cobamide (such as vitamin B12 coenzyme) as shown in this map.

Heme biosynthesis, plants and bacteria, glutamate => heme (module M00121, partly present):
1. L-Glutamate => L-Glutamyl-tRNA(Glu). tRNA(Glu) + L-Glutamate + ATP <=> L-Glutamyl-tRNA(Glu) + Diphosphate + AMP (R05578, EC 6.1.1.17). Catalysed by glutamyl-tRNA synthetase: HUB92_00815, HUB92_05545.
2. L-Glutamyl-tRNA(Glu) => (S)-4-Amino-5-oxopentanoate. Reaction R04109.
3. (S)-4-Amino-5-oxopentanoate => 5-Aminolevulinate. Reaction R02272.
4. 5-Aminolevulinate => Porphobilinogen. 2 5-Aminolevulinate <=> Porphobilinogen + 2 H2O (R00036, EC 4.2.1.24). Catalysed by porphobilinogen synthase: hemB (HUB92_02605).
5. Porphobilinogen => Hydroxymethylbilane. 4 Porphobilinogen + H2O <=> Hydroxymethylbilane + 4 Ammonia (R00084, EC 2.5.1.61). Catalysed by hydroxymethylbilane synthase: hemC (HUB92_06560).
6. Hydroxymethylbilane => Uroporphyrinogen III. Hydroxymethylbilane <=> Uroporphyrinogen III + H2O (R03165, EC 4.2.1.75). Catalysed by uroporphyrinogen-III synthase: HUB92_03900.
7. Uroporphyrinogen III => Coproporphyrinogen III. Uroporphyrinogen III <=> Coproporphyrinogen III + 4 CO2 (R03197, EC 4.1.1.37). Catalysed by uroporphyrinogen decarboxylase: HUB92_04055.
8. Coproporphyrinogen III => Protoporphyrinogen IX. Coproporphyrinogen III + Oxygen <=> Protoporphyrinogen IX + 2 CO2 + 2 H2O (R03220, EC 1.3.3.3). Catalysed by coproporphyrinogen III oxidase: hemF (HUB92_03345).
9. Protoporphyrinogen IX => Protoporphyrin. Protoporphyrinogen IX + 3 Acceptor <=> Protoporphyrin + 3 Reduced acceptor (R12605, EC 1.3.99.-). Catalysed by protoporphyrinogen IX oxidase: hemJ (HUB92_00735).
10. Protoporphyrin => Heme. Protoporphyrin + Fe2+ <=> Heme + 2 H+ (R00310, EC 4.98.1.1). Catalysed by protoporphyrin/coproporphyrin ferrochelatase: HUB92_03510.

Further reactions:
* Coproporphyrin III => Fe-coproporphyrin III. Fe-coproporphyrin III + 2 H+ <=> Coproporphyrin III + Fe2+ (R11329, EC 4.99.1.9). Catalysed by protoporphyrin/coproporphyrin ferrochelatase: HUB92_03510.
* Glycine => 5-Aminolevulinate. Succinyl-CoA + Glycine <=> 5-Aminolevulinate + CoA + CO2 (R00830, EC 2.3.1.37). Catalysed by 5-aminolevulinate synthase: hemA (HUB92_03040).
* Uroporphyrinogen I => Coproporphyrinogen I. Uroporphyrinogen I <=> Coproporphyrinogen I + 4 CO2 (R04972, EC 4.1.1.37). Catalysed by uroporphyrinogen decarboxylase: HUB92_04055.
* Fe2+ => Fe3+. Oxygen + 4 Fe2+ + 4 H+ <=> 4 Fe3+ + 2 H2O (R00078, EC 1.16.3.1). Catalysed by bacterioferritin: bfr (HUB92_03180).
* Heme => Heme O. Heme + H2O + trans,trans-Farnesyl diphosphate <=> Heme O + Diphosphate (R07411, EC 2.5.1.141). Catalysed by heme o synthase: HUB92_01220.
* Heme O => Heme A. Heme O + H2O + 2 Acceptor <=> Heme A + 2 Reduced acceptor (R07412, EC 1.17.99.9). Catalysed by heme a synthase: HUB92_00800.
